Histidine metabolism in Saccharolobus solfataricus P2
Subsystem of KBase model GCF_000007005.1, a genome-scale metabolic model of Saccharolobus solfataricus P2. It holds 10 reactions and 9 genes.
The model file names no subsystems; reactions are grouped by the subsystem or pathway that their identifiers have in BiGG, VMH, KEGG or MetaCyc, so a group may be only a fragment of its pathway.

1. 5-Amino-2-oxopentanoate:2-oxoglutarate aminotransferase, EC 2.6.1.9
   2-Oxoglutarate + L-histidinol-phosphate <-> L-Glutamate + imidazole acetol-phosphate  (cytosol)
   Genes: hisC [SSO_RS02995]

2. 1-(5-phospho-D-ribosyl)-ATP:diphosphate phospho-alpha-D-ribosyl-transferase, EC 2.4.2.17
   ATP + PRPP -> PPi + H+ + Phosphoribosyl-ATP  (cytosol)
   Genes: hisG [SSO_RS03000]

3. Phosphoribosyl-ATP pyrophosphohydrolase, EC 3.6.1.31
   H2O + Phosphoribosyl-ATP -> PPi + 2 H+ + Phosphoribosyl-AMP  (cytosol)
   Genes: hisI [SSO_RS03035] and hisE [SSO_RS03025]

4. 1-(5-phospho-D-ribosyl)-AMP 1,6-hydrolase, EC 3.5.4.19
   H2O + Phosphoribosyl-AMP <-> phosphoribosylformiminoaicar-phosphate  (cytosol)
   Genes: hisI [SSO_RS03035] and hisE [SSO_RS03025]

5. N-(5'-Phospho-D-ribosylformimino)-5-amino-1- (5''-phospho-D-ribosyl)-4-imidazolecarboxamide ketol-isomerase, EC 5.3.1.16
   H+ + phosphoribosylformiminoaicar-phosphate <-> phosphoribulosylformimino-AICAR-phosphate  (cytosol)
   Genes: hisA [SSO_RS03005]

6. Imidazole-glycerol-3-phosphate synthase, EC 2.4.2.-, 4.1.3.-, 4.3.2.10
   L-Glutamine + phosphoribulosylformimino-AICAR-phosphate -> L-Glutamate + 2 H+ + D-erythro-imidazol-glycerol-phosphate + AICAR  (cytosol)
   Genes: hisF [SSO_RS03015] and hisH [SSO_RS03030]

7. D-erythro-1-(Imidazol-4-yl)glycerol 3-phosphate hydro-lyase, EC 4.2.1.19
   D-erythro-imidazol-glycerol-phosphate -> H2O + imidazole acetol-phosphate  (cytosol)
   Genes: hisBd [SSO_RS03010]

8. L-Histidinol-phosphate phosphohydrolase, EC 3.1.3.15
   H2O + L-histidinol-phosphate -> Phosphate + L-Histidinol  (cytosol)

9. L-Histidinol:NAD+ oxidoreductase, EC 1.1.1.23
   NAD + L-Histidinol <-> NADH + H+ + L-Histidinal  (cytosol)
   Genes: hisD [SSO_RS03020]

10. L-Histidinal:NAD+ oxidoreductase, EC 1.1.1.23
   H2O + NAD + L-Histidinal -> NADH + 2 H+ + L-Histidine  (cytosol)
   Genes: hisD [SSO_RS03020]

Genes: hisC, hisG, hisD, hisI, hisE, hisA, hisF, hisH, hisBd